Vitamins and Cofactor Biosynthesis in an organism or community that the file does not name
Subsystem of SRR9220216.asm1 (Gibbons-Lab/2021_microbiome_course_data), a genome-scale metabolic model of an organism or community that the file does not name. It holds 7 reactions and 6 genes.
The model file names no subsystems; reactions are grouped by the subsystem or pathway that their identifiers have in BiGG, VMH, KEGG or MetaCyc, so a group may be only a fragment of its pathway.

reaction | equation | compartment | EC | gene rule | PMID
ADCPS2: Adenosylcobinamide-phosphate synthase | Adenosyl-cobyric acid + D-1-Aminopropan-2-ol O-phosphate + ATP => Adenosyl cobinamide phosphate + ADP + H+ + Phosphate | cytosol | 6.3.1.10 | k141_13_33 or k141_189_69 | -
HMPK2: Hydroxymethylpyrimidine kinase (CTP) | 4-Amino-5-hydroxymethyl-2-methylpyrimidine + CTP => 4-Amino-2-methyl-5-phosphomethylpyrimidine + CDP + H+ | cytosol | - | k141_248_6 | -
HMPK3: Hydroxymethylpyrimidine kinase (UTP) | 4-Amino-5-hydroxymethyl-2-methylpyrimidine + UTP => 4-Amino-2-methyl-5-phosphomethylpyrimidine + H+ + UDP | cytosol | - | k141_248_6 | -
HMPK4: Hydroxymethylpyrimidine kinase (GTP) | 4-Amino-5-hydroxymethyl-2-methylpyrimidine + GTP => 4-Amino-2-methyl-5-phosphomethylpyrimidine + GDP + H+ | cytosol | - | k141_248_6 | -
MTHFR: 5,10-methylenetetrahydrofolate reductase (FADH2) | FADH2 + H+ + 5,10-Methylenetetrahydrofolate => 5-Methyltetrahydrofolate + FAD | cytosol | 1.7.99.5 | k141_67_10 | -
PPNCL: Phosphopantothenate-cysteine ligase | D-4'-Phosphopantothenate + CTP + L-Cysteine => N-((R)-4-Phosphopantothenoyl)-L-cysteine + CDP + H+ + Phosphate | cytosol | 6.3.2.5 | k141_241_27 | -
PPPGO2: Protoporphyrinogen oxidase (anaerobic, menaquinone) | 3 Menaquinone 8 + Protoporphyrinogen IX => 3 Menaquinol 8 + Protoporphyrin | cytosol | - | k141_88_95 | -

Genes: k141_13_33, k141_189_69, k141_248_6, k141_67_10, k141_241_27, k141_88_95